A KEGG organism pathway
Organism: Streptococcus intermedius B196 (Prokaryotes > Bacteria > Bacilli > Streptococcus)
The steps and any description are KEGG's general ones. This genome's genes are matched to them by orthology.

## Reaction sequence 1
(1) Tetrahydrofolate <=> 5,10-Methylenetetrahydrofolate. 5,10-Methylenetetrahydrofolate + Glycine + H2O <=> Tetrahydrofolate + L-Serine (R00945, EC 2.1.2.1). Catalysed by glycine hydroxymethyltransferase: glyA (SIR_0780).
(2) 5,10-Methylenetetrahydrofolate <=> 5,10-Methenyltetrahydrofolate. 5,10-Methylenetetrahydrofolate + NADP+ <=> 5,10-Methenyltetrahydrofolate + NADPH (R01220, EC 1.5.1.5). Catalysed by methylenetetrahydrofolate dehydrogenase (NADP+) / methenyltetrahydrofolate cyclohydrolase: folD (SIR_0403).
(3) 5,10-Methenyltetrahydrofolate <=> 10-Formyltetrahydrofolate. 5,10-Methenyltetrahydrofolate + H2O <=> 10-Formyltetrahydrofolate + H+ (R01655, EC 3.5.4.9). Catalysed by methylenetetrahydrofolate dehydrogenase (NADP+) / methenyltetrahydrofolate cyclohydrolase: folD.
(4) 10-Formyltetrahydrofolate <=> Tetrahydrofolate. Tetrahydrofolate + Formate + ATP <=> ADP + Orthophosphate + 10-Formyltetrahydrofolate (R00943, EC 6.3.4.3). Catalysed by formate--tetrahydrofolate ligase: fhs (SIR_0579).

## Further reactions
L-Methionine => S-Adenosyl-L-methionine. Orthophosphate + Diphosphate + S-Adenosyl-L-methionine <=> ATP + L-Methionine + H2O (R00177, EC 2.5.1.6). Catalysed by S-adenosylmethionine synthetase: metK (SIR_0727).
5,10-Methylenetetrahydrofolate <=> Dihydrofolate. dUMP + 5,10-Methylenetetrahydrofolate <=> Dihydrofolate + dTMP (R02101, EC 2.1.1.45). Catalysed by thymidylate synthase: thyA (SIR_0896).
Dihydrofolate <=> Tetrahydrofolate. Tetrahydrofolate + NAD+ <=> Dihydrofolate + NADH + H+ (R00936, EC 1.5.1.3). Catalysed by dihydrofolate reductase: folA (SIR_0895).
Dihydrofolate <=> Tetrahydrofolate. Tetrahydrofolate + NADP+ <=> Dihydrofolate + NADPH + H+ (R00939, EC 1.5.1.3). Catalysed by dihydrofolate reductase: folA.
Folinic acid => 5,10-Methenyltetrahydrofolate. ATP + Folinic acid + H+ <=> ADP + Orthophosphate + 5,10-Methenyltetrahydrofolate (R02301, EC 6.3.3.2). Catalysed by 5-formyltetrahydrofolate cyclo-ligase: SIR_1683.
5,10-Methenyltetrahydrofolate => Tetrahydrofolate. 5'-Phosphoribosylglycinamide + 5,10-Methenyltetrahydrofolate + H2O <=> 5'-Phosphoribosyl-N-formylglycinamide + Tetrahydrofolate (R04326, EC 2.1.2.2). Catalysed by phosphoribosylglycinamide formyltransferase 1: purN (SIR_0051).
10-Formyltetrahydrofolate <=> Tetrahydrofolate. 10-Formyltetrahydrofolate + 5'-Phosphoribosylglycinamide <=> Tetrahydrofolate + 5'-Phosphoribosyl-N-formylglycinamide (R04325, EC 2.1.2.2). Catalysed by phosphoribosylglycinamide formyltransferase 1: purN.
10-Formyltetrahydrofolate <=> Tetrahydrofolate. 10-Formyltetrahydrofolate + 1-(5'-Phosphoribosyl)-5-amino-4-imidazolecarboxamide <=> Tetrahydrofolate + 1-(5'-Phosphoribosyl)-5-formamido-4-imidazolecarboxamide (R04560, EC 2.1.2.3). Catalysed by phosphoribosylaminoimidazolecarboxamide formyltransferase / IMP cyclohydrolase: purH (SIR_0053).
Folate => Tetrahydrofolate. Tetrahydrofolate + 2 NAD+ <=> Folate + 2 NADH + 2 H+ (R00937, EC 1.5.1.3). Catalysed by dihydrofolate reductase: folA.
Folate => Tetrahydrofolate. Tetrahydrofolate + 2 NADP+ <=> Folate + 2 NADPH + 2 H+ (R00940, EC 1.5.1.3). Catalysed by dihydrofolate reductase: folA.
Folate <=> Dihydrofolate. Dihydrofolate + NAD+ <=> Folate + NADH + H+ (R02235, EC 1.5.1.3). Catalysed by dihydrofolate reductase: folA.
Folate <=> Dihydrofolate. Dihydrofolate + NADP+ <=> Folate + NADPH + H+ (R02236, EC 1.5.1.3). Catalysed by dihydrofolate reductase: folA.

Name of this pathway: One carbon pool by folate - Streptococcus intermedius B196
KEGG pathway sib00670
Class: Metabolism > Metabolism of cofactors and vitamins

## Modules complete in this genome
C1-unit interconversion, prokaryotes (M00140)
